One subsystem of B_producta (DriesClose/Validation-PaRMMoSaHN), a genome-scale metabolic model of an organism or community that the file does not name: 4 reactions.

1. CDP-choline:1,2-diacyl-sn-glycerol cholinephosphotransferase, EC 2.7.8.2, 2.7.8.16
   CDPcholine + 1,2-Diacyl-sn-glycerol → H+ + CMP + Lecithin  (cytosol)
   KEGG R01321; MetaNetX MNXR106923

2. CDP-choline:1-alkyl-2-acetylglycerol cholinephosphotransferase, EC 2.7.8.2, 2.7.8.16
   CDPcholine + 1-Alkyl-2-acetyl-sn-glycerol ⇌ H+ + CMP + 2-Acetyl-1-alkyl-sn-glycero-3-phosphocholine  (cytosol)
   KEGG R04321; MetaNetX MNXR108810

3. CMP-N-trimethyl-2-aminoethylphosphonate:1,2-diacylglycerol cholinephosphotransferase, EC 2.7.8.2, 2.7.8.16
   CMP-2-trimethylaminoethylphosphonate + 1,2-Diacyl-sn-glycerol ⇌ H+ + CMP + Diacylglyceryl-2-trimethylaminoethylphosphonate  (cytosol)
   KEGG R04922; MetaNetX MNXR109221

4. rxn07266, EC 2.7.8.2, 2.7.8.16
   CDPcholine + 1-Alkyl-2-acylglycerol ⇌ H+ + CMP + 1-Radyl-2-acyl-sn-glycero-3-phosphocholine  (cytosol)
   MetaNetX MNXR95531

Subsystem: anandamide biosynthesis II